One subsystem of blankName (kaist-sbml/BtaSBML2964), a genome-scale metabolic model of Homo sapiens: 3 reactions and 3 genes.

1. Heme Oxygenase 1, EC 1.14.99.3
   5 H+ + heme + 3 NADPH + 3 O2 -> biliverdin + CO + Fe2+ + 3 H2O + 3 NADP+  (cytosol)
   Genes: HMOX1 or HMOX2
   Evidence: PMID 16356137

2. Bilirubin Di-Glucuronide Production
   bilirubin-monoglucuronoside + UDP-glucuronate -> bilirubin-bisglucuronoside + UDP  (endoplasmic reticulum)
   Genes: UGT1A8
   Evidence: PMID 6806320, 19880533

3. UDP-Glucuronosyltransferase 1-10 Precursor, Cytosol
   bilirubin + UDP-glucuronate <-> bilirubin-monoglucuronoside + UDP  (cytosol)
   Evidence: PMID 21749716

Genes: HMOX1, HMOX2, UGT1A8

Subsystem: Heme degradation